Path2Models BMID000000141120: Atrazine degradation
Organism: Roseobacter litoralis (strain ATCC 49566 / DSM 6996 / JCM 21268 / NBRC 15278 / OCh 149)
6 reactions and 15 genes.
The model assigns no subsystems; reactions are grouped by the KEGG pathway of their KEGG reaction, so a group may be only a fragment of its pathway. Arrows are two-way because the pipeline did not curate directions.

- 2 H(+) + urea + H2O <-> CO(2) + 2 NH4(+) in the intracellular. Urea amidohydrolase (EC 3.5.1.5), encoded by RLO149_c006440 or RLO149_c006470 or RLO149_c006480 or RLO149_c028330 or RLO149_c028340 or MetaCyc_GJEH_644_MONOMER or MetaCyc_GJEH_647_MONOMER or MetaCyc_GJEH_648_MONOMER or MetaCyc_GJEH_2817_MONOMER or MetaCyc_GJEH_2818_MONOMER.
- 3 H(+) + urea-1-carboxylate + H2O <-> 2 CO(2) + 2 NH4(+) in the intracellular. urea-1-carboxylate amidohydrolase (EC 3.5.1.54), encoded by MetaCyc_GJEH_36_MONOMER or MetaCyc_GJEH_37_MONOMER or MetaCyc_GJEH_3988_MONOMER.
- H2O + 4-amino-6-chloro-1,3,5-triazin-2-ol <-> 2 H(+) + ammelide + Cl(-) in the intracellular. 4-(ethylamino)-2-hydroxy-6-(isopropylamino)-1,3,5-triazine ethylaminohydrolase (EC 3.5.99.3), encoded by RLO149_c011530.
- H2O + atrazine <-> H(+) + 4-ethylamino-6-isopropylamino-1,3,5-triazin-2-ol + Cl(-) in the intracellular. Atrazine chlorohydrolase (EC 3.8.1.8), encoded by MetaCyc_GJEH_1145_MONOMER.
- H(+) + 4-ethylamino-6-isopropylamino-1,3,5-triazin-2-ol + H2O <-> N-isopropylammelide + ethylamine in the intracellular. 4-(Ethylamino)-2-hydroxy-6-(isopropylamino)-1,3,5-triazine ethylaminohydrolase (EC 3.5.99.3), encoded by RLO149_c011530 or MetaCyc_GJEH_1145_MONOMER.
- H(+) + N-isopropylammelide + H2O <-> cyanuric acid + isopropylaminium in the intracellular. N-Isopropylammelide isopropylaminohydrolase (EC 3.5.99.4), no gene assigned.

Genes: RLO149_c006440, RLO149_c006470, RLO149_c006480, RLO149_c028330, RLO149_c028340, MetaCyc_GJEH_644_MONOMER, MetaCyc_GJEH_647_MONOMER, MetaCyc_GJEH_648_MONOMER, MetaCyc_GJEH_2817_MONOMER, MetaCyc_GJEH_2818_MONOMER, RLO149_c011530, MetaCyc_GJEH_1145_MONOMER, MetaCyc_GJEH_36_MONOMER, MetaCyc_GJEH_37_MONOMER, MetaCyc_GJEH_3988_MONOMER